One subsystem of Gut microbiome atlas model msp_0042, a genome-scale metabolic model of Coprococcus eutactus 2 (metagenomic species pangenome msp_0042): 11 reactions.
The model file names no subsystems; reactions are grouped by the subsystem or pathway that their identifiers have in BiGG, VMH, KEGG or MetaCyc, so a group may be only a fragment of its pathway.

1. rxn07573, EC 1.1.1.-
   NADPH + H+ + 3-Oxostearoyl-CoA → NADP + 3-Hydroxystearoyl-CoA  (cytosol)

2. fatty-acid-CoA thioesterase (octadecanoate), EC 3.1.2.2
   H2O + strcoa → CoA + H+ + ocdca  (cytosol)

3. Icosanoyl-CoA hydrolase, EC 3.1.2.2
   H2O + Icosanoyl-CoA → CoA + H+ + Arachidic acid  (cytosol)

4. Oleoyl-CoA hydrolase, EC 3.1.2.2
   H2O + Oleoyl-CoA → CoA + H+ + Oleate  (cytosol)

5. Linoleoyl-CoA hydrolase, EC 3.1.2.2
   H2O + Linoleoyl-CoA → CoA + H+ + Linoleate  (cytosol)

6. rxn11713, EC 3.1.2.2
   H2O + alpha-Linolenoyl-CoA → CoA + H+ + Linolenate  (cytosol)

7. rxn11714, EC 3.1.2.2
   H2O + (5Z,8Z,11Z,14Z,17Z)-Icosapentaenoyl-CoA → CoA + H+ + Eicosapentaenoic acid  (cytosol)

8. rxn11715, EC 3.1.2.2
   H2O + (4Z,7Z,10Z,13Z,16Z,19Z)-Docosahexaenoyl-CoA → CoA + H+ + Docosahexaenoic acid  (cytosol)

9. rxn11716, EC 3.1.2.2
   H2O + gamma-Linolenoyl-CoA → CoA + H+ + Gamolenic acid  (cytosol)

10. rxn11717, EC 3.1.2.2
   H2O + 8,11,14-Icosatrienoyl-CoA → CoA + H+ + 8,11,14-Icosatrienoate  (cytosol)

11. rxn11718, EC 3.1.2.2
   H2O + Arachidonyl-CoA → CoA + H+ + Arachidonate  (cytosol)

Subsystem: Biosynthesis of unsaturated fatty acids